One subsystem of model_Formicicum_BIT2 (pg42876/Formicicum_project), a genome-scale metabolic model of an organism or community that the file does not name: 16 reactions.
The model file names no subsystems; reactions are grouped by the subsystem or pathway that their identifiers have in BiGG, VMH, KEGG or MetaCyc, so a group may be only a fragment of its pathway.

reaction | equation | compartment | EC | gene rule | PMID
h_p + tol_c → h_c + tol_e | Toluene [cytosol] + H+ [periplasm] -> H+ [cytosol] + Toluene [extracellular space] | several | - | - | -
h_p + tol_p → h_c + tol_e | Toluene [periplasm] + H+ [periplasm] -> H+ [cytosol] + Toluene [extracellular space] | several | - | - | -
h_p + indole_p → h_c + indole_e | Indole [periplasm] + H+ [periplasm] -> H+ [cytosol] + Indole [extracellular space] | several | - | - | -
indole_c + h_p → h_c + indole_e | Indole [cytosol] + H+ [periplasm] -> H+ [cytosol] + Indole [extracellular space] | several | - | - | -
h_p + p_xyl_c → h_c + p_xyl_e | P-methyltoluene [cytosol] + H+ [periplasm] -> H+ [cytosol] + P-methyltoluene [extracellular space] | several | - | - | -
h_p + p_xyl_p → h_c + p_xyl_e | P-methyltoluene [periplasm] + H+ [periplasm] -> H+ [cytosol] + P-methyltoluene [extracellular space] | several | - | - | -
h_p + ttrcyc_c → h_c + ttrcyc_e | Tetracycline [cytosol] + H+ [periplasm] -> H+ [cytosol] + Tetracycline [extracellular space] | several | - | - | -
h_p + m_xyl_p → h_c + m_xyl_e | M-Xylene [periplasm] + H+ [periplasm] -> M-Xylene [extracellular space] + H+ [cytosol] | several | - | - | -
h_p + m_xyl_c → h_c + m_xyl_e | M-Xylene [cytosol] + H+ [periplasm] -> M-Xylene [extracellular space] + H+ [cytosol] | several | - | - | -
atp_c + h2o_c + cm_c → adp_c + h_c + pi_c + cm_e | ATP [cytosol] + H2O [cytosol] + Chloramphenicol [cytosol] -> H+ [cytosol] + Phosphate [cytosol] + Chloramphenicol [extracellular space] + ADP [cytosol] | several | - | - | -
atp_c + h2o_c + pea_c → adp_c + h_c + pi_c + pea_e | ATP [cytosol] + H2O [cytosol] + Phenylethyl alcohol [cytosol] -> H+ [cytosol] + Phenylethyl alcohol [extracellular space] + Phosphate [cytosol] + ADP [cytosol] | several | - | - | -
h_p + o_xyl_c → h_c + o_xyl_e | O methyltoluene [cytosol] + H+ [periplasm] -> H+ [cytosol] + O methyltoluene [extracellular space] | several | - | - | -
h_p + o_xyl_p → h_c + o_xyl_e | O methyltoluene [periplasm] + H+ [periplasm] -> H+ [cytosol] + O methyltoluene [extracellular space] | several | - | - | -
h_p + apc_c → h_c + apc_e | Ampicillin [cytosol] + H+ [periplasm] -> H+ [cytosol] + Ampicillin [extracellular space] | several | - | - | -
h_p + apc_p → h_c + apc_e | Ampicillin [periplasm] + H+ [periplasm] -> H+ [cytosol] + Ampicillin [extracellular space] | several | - | - | -
h_p + cm_c → h_c + cm_e | H+ [periplasm] + Chloramphenicol [cytosol] -> H+ [cytosol] + Chloramphenicol [extracellular space] | several | - | - | -

Subsystem: Transport, solvent extrusion